Phenylalanine metabolism in Sarcina nov ERR171264
Subsystem of AGORA2 Sarcina nov ERR171264, a genome-scale metabolic model of Sarcina nov ERR171264, version 2.01. It holds 10 reactions and 15 genes.

- D-Erythrose 4-phosphate + H2O + Phosphoenolpyruvate => 2-Dehydro-3-deoxy-D-arabino-heptonate 7-phosphate + phosphate in the cytosol. 3-deoxy-D-arabino-heptulosonate 7-phosphate synthetase (EC 4.1.2.15), encoded by ERR171264.contigs.RAST.CDS.1453 and unknown gene and (ERR171264.contigs.RAST.CDS.2773 or ERR171264.contigs.RAST.CDS.2757).
- 2-Dehydro-3-deoxy-D-arabino-heptonate 7-phosphate => 3-Dehydroquinate + phosphate in the cytosol. 3-dehydroquinate synthase (EC 4.2.3.4), encoded by ERR171264.contigs.RAST.CDS.2758 or ERR171264.contigs.RAST.CDS.4270.
- 3-Dehydroquinate => 3-Dehydroshikimate + H2O in the cytosol. 3-dehydroquinate dehydratase, irreversible (EC 4.2.1.10), encoded by ERR171264.contigs.RAST.CDS.2772.
- 3-Dehydroshikimate + H+ + NADPH <=> NADP+ + Shikimate in the cytosol. shikimate dehydrogenase (EC 1.1.1.25), encoded by ERR171264.contigs.RAST.CDS.2762 or ERR171264.contigs.RAST.CDS.2768.
- ATP + Shikimate => ADP + H+ + Shikimate 5-phosphate in the cytosol. shikimate kinase (EC 2.7.1.71), encoded by ERR171264.contigs.RAST.CDS.2763.
- Phosphoenolpyruvate + Shikimate 5-phosphate <=> 5-O-(1-Carboxyvinyl)-3-phosphoshikimate + phosphate in the cytosol. 3-phosphoshikimate 1-carboxyvinyltransferase (EC 2.5.1.19), encoded by ERR171264.contigs.RAST.CDS.2759.
- 5-O-(1-Carboxyvinyl)-3-phosphoshikimate => chorismate + phosphate in the cytosol. chorismate synthase (EC 4.2.3.5), encoded by ERR171264.contigs.RAST.CDS.2760.
- L-Arogenate + Oxaloacetate <=> L-aspartate + Prephenate in the cytosol. L-arogenate:2-oxoglutarate aminotransferase (EC 2.6.1.57), encoded by ERR171264.contigs.RAST.CDS.3228.
- H+ + Prephenate => CO2 + H2O + keto-phenylpyruvate in the cytosol. prephenate dehydratase (EC 4.2.1.51), encoded by ERR171264.contigs.RAST.CDS.2761.
- 2-Oxoglutarate + L-phenylalanine <=> L-glutamate + keto-phenylpyruvate in the cytosol. Phenylalanine Transaminase (EC 2.6.1.1, 2.6.1.42, 2.6.1.5, 2.6.1.57, 2.6.1.58, 2.6.1.9), encoded by ERR171264.contigs.RAST.CDS.3228 or (unknown gene and (ERR171264.contigs.RAST.CDS.4059 or ERR171264.contigs.RAST.CDS.3364)).